Path2Models BMID000000142432: Alanine, aspartate and glutamate metabolism
Organism: Mycobacterium intracellulare (strain ATCC 13950 / DSM 43223 / JCM 6384 / NCTC 13025 / 3600)
30 reactions and 27 genes.
The model assigns no subsystems; reactions are grouped by the KEGG pathway of their KEGG reaction, so a group may be only a fragment of its pathway. Arrows are two-way because the pipeline did not curate directions.

reaction | equation | compartment | EC | gene rule | PMID
5-phosphoribosylamine:diphosphate phospho-alpha-D-ribosyltransferase (glutamate-amidating) | H2O + L-glutamine zwitterion + 5-phosphoribosyl diphosphate <-> diphosphate(3-) + 5-phosphonato-D-ribosylaminium(1-) + L-glutamate | intracellular | 2.4.2.14 | purF | -
hydrogen-carbonate:L-glutamine amido-ligase (ADP-forming, carbamate-phosphorylating) | H2O + 2 ATP + L-glutamine zwitterion + bicarbonate <-> 2 H(+) + carbamoyl phosphate(2-) + 2 ADP + L-glutamate + phosphate | intracellular | 6.3.5.5 | carB or carA | -
carbamoyl-phosphate:L-aspartate carbamoyltransferase | H(+) + N-carbamoyl-L-aspartate(2-) + phosphate <-> carbamoyl phosphate(2-) + L-aspartate(1-) | intracellular | 2.1.3.2 | OCU_RS40660 | -
IMP:L-aspartate ligase (GDP-forming) | H(+) + IMP(2-) + L-aspartate(1-) + GTP <-> 2 H(+) + GDP(2-) + N(6)-(1,2-dicarboxylatoethyl)-AMP(4-) + phosphate | intracellular | 6.3.4.4 | OCU_RS47625 | -
N6-(1,2-dicarboxyethyl)AMP AMP-lyase (fumarate-forming) | AMP + fumarate(2-) <-> N(6)-(1,2-dicarboxylatoethyl)-AMP(4-) | intracellular | 4.3.2.2 | purB | -
L-aspartate:L-glutamine amido-ligase (AMP-forming) | H2O + ATP + L-glutamine zwitterion + L-aspartate(1-) <-> H(+) + diphosphate(3-) + AMP + L-asparagine zwitterion + L-glutamate | intracellular | 6.3.5.4 | asnB or OCU_RS38965 or OCU_RS39885 or gltB or OCU_RS25860 | -
L-Asparagine amidohydrolase | NH4(+) + L-aspartate(1-) <-> L-asparagine zwitterion + H2O | intracellular | 3.5.1.1, 3.5.1.38, 3.5.5.4 | OCU_RS39885 or asnB or OCU_RS38965 | -
L-aspartate:ammonia ligase (AMP-forming) | H(+) + diphosphate(3-) + AMP + L-asparagine zwitterion <-> NH4(+) + ATP + L-aspartate(1-) | intracellular | 6.3.1.1, 6.3.5.4 | asnB or OCU_RS38965 or OCU_RS39885 | -
L-Aspartic acid:oxygen oxidoreductase (deaminating) | H2O + dioxygen + L-aspartate(1-) <-> NH4(+) + hydrogen peroxide + oxaloacetate | intracellular | 1.4.3.15, 1.4.3.16, 1.4.3.2 | OCU_RS39670 | -
L-Alanine:NAD+ oxidoreductase (deaminating) | H2O + L-alanine zwitterion + NAD(+) <-> H(+) + NADH(2-) + NH4(+) + pyruvate | intracellular | 1.4.1.1 | ald or OCU_RS47795 | -
Succinate-semialdehyde:NAD+ oxidoreductase | 2 H(+) + NADH(2-) + succinate(2-) <-> 4-oxobutanoate + H2O + NAD(+) | intracellular | 1.2.1.16, 1.2.1.24 | OCU_RS39005 or OCU_RS48485 | -
L-glutamate:NAD+ oxidoreductase (transaminating) | H(+) + NADH(2-) + 2-oxoglutarate + L-glutamine zwitterion <-> NAD(+) + 2 L-glutamate | intracellular | 1.4.1.14 | gltB or OCU_RS25860 or OCU_RS33695 or asnB or OCU_RS38965 | -
L-Alanine:2-oxoglutarate aminotransferase | pyruvate + L-glutamate <-> 2-oxoglutarate + L-alanine zwitterion | intracellular | 2.6.1.2 | OCU_RS47795 or ald | -
L-Glutamate:NADP+ oxidoreductase (transaminating) | H(+) + 2-oxoglutarate + L-glutamine zwitterion + NADPH <-> NADP(+) + 2 L-glutamate | intracellular | 1.4.1.13 | gltB or OCU_RS25860 or OCU_RS33695 or asnB or OCU_RS38965 | -
L-glutamate:NAD+ oxidoreductase (deaminating) | H2O + NAD(+) + L-glutamate <-> H(+) + NADH(2-) + NH4(+) + 2-oxoglutarate | intracellular | 1.4.1.2, 1.4.1.3, 1.4.1.4 | OCU_RS33695 or gltB or OCU_RS25860 | -
4-aminobutanoate:2-oxoglutarate aminotransferase | 4-oxobutanoate + L-glutamate <-> 4-aminobutanoate + 2-oxoglutarate | intracellular | 2.6.1.19 | gabT | -
L-glutamate 1-carboxy-lyase (4-aminobutanoate-forming) | H(+) + L-glutamate <-> CO(2) + 4-aminobutanoate | intracellular | 4.1.1.15, 4.1.1.19 | OCU_RS45575 | -
4-aminobutyrate transaminase (pyruvate dependent) | 4-oxobutanoate + L-alanine zwitterion <-> 4-aminobutanoate + pyruvate | intracellular | 2.6.1.-, 2.6.1.96 | gabT | -
L-Alanine:glyoxylate aminotransferase | pyruvate + glycine <-> L-alanine zwitterion + glyoxylate | intracellular | 2.6.1.44 | ald or OCU_RS47795 | -
L-alanine:oxaloacetate aminotransferase | pyruvate + L-aspartate(1-) <-> L-alanine zwitterion + oxaloacetate | intracellular | 2.6.1.12 | ald or OCU_RS47795 | -
L-Aspartate:2-oxoglutarate aminotransferase | oxaloacetate + L-glutamate <-> 2-oxoglutarate + L-aspartate(1-) | intracellular | 2.6.1.1 | OCU_RS47795 | -
L-Glutamate:NADP+ oxidoreductase (deaminating) | H2O + NADP(+) + L-glutamate <-> H(+) + NH4(+) + 2-oxoglutarate + NADPH | intracellular | 1.4.1.13, 1.4.1.2, 1.4.1.3, 1.4.1.4 | gltB or OCU_RS25860 or OCU_RS33695 | -
L-Glutamate:ammonia ligase (ADP-forming) | H(+) + L-glutamine zwitterion + ADP + phosphate <-> NH4(+) + ATP + L-glutamate | intracellular | 6.3.1.2 | glnA or glnA or OCU_RS37855 or OCU_RS42225 | -
(S)-1-pyrroline-5-carboxylate:NAD+ oxidoreductase | 2 H2O + (S)-1-pyrroline-5-carboxylate + NAD(+) <-> H(+) + NADH(2-) + L-glutamate | intracellular | 1.5.1.-, 1.5.1.12 | pruA | -
(S)-1-pyrroline-5-carboxylate:NADP+ oxidoreductase | 2 H2O + (S)-1-pyrroline-5-carboxylate + NADP(+) <-> H(+) + NADPH + L-glutamate | intracellular | 1.5.1.12 | pruA | -
L-glutamine:D-fructose-6-phosphate isomerase (deaminating) | L-glutamine zwitterion + beta-D-fructofuranose 6-phosphate(2-) <-> 2-ammonio-2-deoxy-D-glucopyranose 6-phosphate(1-) + L-glutamate | intracellular | 2.6.1.16 | glmS or OCU_RS30865 | -
L-Glutamine amidohydrolase | H2O + L-glutamine zwitterion <-> NH4(+) + L-glutamate | intracellular | 1.4.1.13, 1.4.7.1, 3.5.1.2, 3.5.1.38, 4.3.3.6, 6.3.5.4, 6.3.5.5 | glnA or glnA or OCU_RS37855 or OCU_RS42225 | -
L-Citrulline:L-aspartate ligase (AMP-forming) | H(+) + diphosphate(3-) + AMP + (N(omega)-L-arginino)succinate(1-) <-> L-citrulline zwitterion + ATP + L-aspartate(1-) | intracellular | 6.3.4.5 | OCU_RS39270 | -
Succinate-semialdehyde:NADP+ oxidoreductase | 2 H(+) + succinate(2-) + NADPH <-> 4-oxobutanoate + H2O + NADP(+) | intracellular | 1.2.1.16, 1.2.1.79 | OCU_RS39005 or OCU_RS48485 | -
2-(Nomega-L-arginino)succinate arginine-lyase (fumarate-forming) | L-argininium(1+) + fumarate(2-) <-> (N(omega)-L-arginino)succinate(1-) | intracellular | 4.3.2.1 | argH | -

Genes: purF, purB, OCU_RS47625, carB, carA, OCU_RS40660, asnB, OCU_RS38965, OCU_RS39885, gltB, OCU_RS25860, OCU_RS39670, OCU_RS39270, argH, OCU_RS47795, ald, OCU_RS39005, OCU_RS48485, OCU_RS33695, gabT, OCU_RS45575, glnA, OCU_RS37855, OCU_RS42225, pruA, glmS, OCU_RS30865